One subsystem of 1768.39 (emmamglass/ProbioticsAndWomensHealth), a genome-scale metabolic model of Mycobacterium kansasii: 3 reactions and 5 genes.
The model file names no subsystems; reactions are grouped by the subsystem or pathway that their identifiers have in BiGG, VMH, KEGG or MetaCyc, so a group may be only a fragment of its pathway.
Identifiers like ndk:I601_2734 are KEGG genes, often of other species, which seem to stand in for this genome's matching genes.

- UDP-MurNAc + ATP + L-Alanine → ADP + Phosphate + H+ + UDP-N-acetylmuramoyl-L-alanine in the cytosol. UDP-N-acetylmuramate:L-alanine ligase (ADP-forming) (EC 6.3.2.8), encoded by ndk:I601_2734 or mkn:MKAN_02685.
- UDP-N-acetylmuramoyl-L-alanine + D-Glutamate + ATP → UDP-N-acetylmuramoyl-L-alanyl-D-glutamate + ADP + Phosphate + H+ in the cytosol. UDP-N-acetylmuramoyl-L-alanine:D-glutamate ligase(ADP-forming) (EC 6.3.2.9), encoded by coa:DR71_292 or mkn:MKAN_02700.
- L-Glutamate ⇌ D-Glutamate in the cytosol. Glutamate Racemase (EC 5.1.1.3), encoded by mkn:MKAN_06195.

Genes: coa:DR71_292, mkn:MKAN_02700, ndk:I601_2734, mkn:MKAN_02685, mkn:MKAN_06195

Subsystem: D-Glutamine and D-glutamate metabolism